ARGDEGRAD-PWY2 in an organism or community that the file does not name
Subsystem of Pelethosoma_sp944332155_corn_gapFilled_adapted (ParkinsonLab/Chicken_microbiome), a genome-scale metabolic model of an organism or community that the file does not name. It holds 4 reactions and 3 genes.

1. ATP:carbamate phosphotransferase (rxn00114_c0), EC 2.7.2.2
   ATP + CO2 + NH3 <-> 2 H+ + ADP + Carbamoylphosphate  (cytosol)
   Genes: k141_161_11572_10655

2. ATP:carbamate phosphotransferase (rxn01016_c0), EC 2.7.2.2
   ATP + Carbamate <-> ADP + Carbamoylphosphate  (cytosol)
   Genes: k141_161_11572_10655

3. Carbamoyl-phosphate:L-ornithine carbamoyltransferase (rxn01019_c0), EC 2.1.3.3
   Carbamoylphosphate + Ornithine <-> Phosphate + H+ + Citrulline  (cytosol)
   Genes: k141_161_12570_11587

4. L-Arginine iminohydrolase (rxn00395_c0), EC 3.5.3.6
   H2O + L-Arginine -> NH3 + Citrulline  (cytosol)
   Genes: k141_161_13807_12578

Genes: k141_161_11572_10655, k141_161_13807_12578, k141_161_12570_11587